Gut microbiome atlas model msp_0285: Tyrosine metabolism
Organism: [Clostridium] sp. CAG:217 / Clostridiales bacterium CIM:MAG 317 1 (metagenomic species pangenome msp_0285)
4 reactions.
The model file names no subsystems; reactions are grouped by the subsystem or pathway that their identifiers have in BiGG, VMH, KEGG or MetaCyc, so a group may be only a fragment of its pathway.

1. rxn01203, EC 4.1.2.-
   2,4-Dihydroxyhept-2-enedioate => Pyruvate + 4-Oxobutanoate  (cytosol)

2. 5-carboxymethyl-2-hydroxymuconic-semialdehyde:NAD+ oxidoreductase, EC 1.2.1.45, 1.2.1.60
   H2O + NAD + 5-Carboxymethyl-2-hydroxymuconic semialdehyde => NADH + 2 H+ + 5-Carboxymethyl-2-hydroxymuconate  (cytosol)

3. 5-Carboxymethyl-2-hydroxymuconic-semialdehyde:NADP+ oxidoreductase, EC 1.2.1.45
   H2O + NADP + 5-Carboxymethyl-2-hydroxymuconic semialdehyde => NADPH + 2 H+ + 5-Carboxymethyl-2-hydroxymuconate  (cytosol)

4. 3,4-Dihydroxyphenylethyleneglycol:NAD+ oxidoreductase, EC 1.1.1.1
   NADH + H+ + 3,4-Dihydroxymandelaldehyde => NAD + 3,4-Dihydroxyphenylethyleneglycol  (cytosol)